Propanoate metabolism - Weissella ceti WS105
KEGG pathway wci00640
Organism: Weissella ceti WS105 (Prokaryotes > Bacteria > Bacilli > Weissella)
The steps and any description are KEGG's general ones. This genome's genes are matched to them by orthology.
Class: Metabolism > Carbohydrate metabolism

[Reactions]
Propanoyl phosphate <=> Propanoyl-CoA. Propanoyl-CoA + Orthophosphate <=> Propanoyl phosphate + CoA (R00921, EC 2.3.1.8). Catalysed by phosphate acetyltransferase: WS105_0203.
Enzyme N6-(dihydrolipoyl)lysine => Enzyme N6-(lipoyl)lysine. Enzyme N6-(dihydrolipoyl)lysine + NAD+ <=> Enzyme N6-(lipoyl)lysine + NADH + H+ (R07618, EC 1.8.1.4). Catalysed by dihydrolipoyl dehydrogenase: WS105_0717.
Propanoate <=> Propanoyl phosphate. ATP + Propanoate <=> ADP + Propanoyl phosphate (R01353, EC 2.7.2.1). Catalysed by acetate kinase: WS105_0769.
Acetyl-CoA => Malonyl-CoA. ATP + Acetyl-CoA + HCO3- <=> ADP + Orthophosphate + Malonyl-CoA (R00742, EC 6.4.1.2). Catalysed by acetyl-CoA carboxylase, biotin carboxylase subunit: WS105_0558; acetyl-CoA carboxylase carboxyl transferase subunit alpha: WS105_0556; acetyl-CoA carboxylase biotin carboxyl carrier protein: WS105_0560.
2-Hydroxybutanoic acid <=> 2-Oxobutanoate. 2-Hydroxybutanoic acid + NAD+ <=> 2-Oxobutanoate + NADH + H+ (R01000, EC 1.1.1.27). Catalysed by L-lactate dehydrogenase: WS105_0778.
(S)-Lactaldehyde <=> Methylglyoxal. (S)-Lactaldehyde + NADP+ <=> Methylglyoxal + NADPH + H+ (R02260, EC 1.1.1.283). Catalysed by methylglyoxal/glyoxal reductase: WS105_1322.

[Other genes on the map]
WS105_0557: Acetyl-coenzyme
